One subsystem of akk_GCF_018847015.1 (Zhangjyfree/fast-mic-manuscript), a genome-scale metabolic model of an organism or community that the file does not name: 15 reactions and 9 genes.

1. Acetyl-CoA:formate C-acetyltransferase, EC 2.3.1.54
   Pyruvate + CoA => Acetyl-CoA + Formate  (cytosol)
   Genes: NZ_CP072018_1_215

2. (S)-malate:NAD+ oxidoreductase, EC 1.1.1.37
   NAD + L-Malate <=> H+ + NADH + Oxaloacetate  (cytosol)
   Genes: NZ_CP072018_1_345

3. (R)-Methylmalonyl-CoA CoA-carbonylmutase, EC 5.4.99.2
   L-methylmalonyl-CoA <=> Succinyl-CoA  (cytosol)
   Genes: NZ_CP072018_1_2416

4. Propanoyl-CoA: succinate CoA-transferase, EC 2.8.3.27
   Succinate + Propionyl-CoA <=> Succinyl-CoA + Propionate  (cytosol)
   Genes: NZ_CP072018_1_1722

5. (S)-malate hydro-lyase (fumarate-forming), EC 4.2.1.2
   L-Malate <=> H2O + Fumarate  (cytosol)
   Genes: NZ_CP072018_1_2157

6. fumarate reductase, EC 1.3.5.1
   Fumarate + Menaquinol 8 => Succinate + Menaquinone 8  (cytosol)
   Genes: NZ_CP072018_1_1247

7. fumarate reductase complex (i.e. FRD, involved in anaerobic respiration, repressed in aerobic respiration), EC 1.3.5.1
   Succinate + Ubiquinone-8 => Fumarate + Ubiquinol-8  (cytosol)
   Genes: NZ_CP072018_1_1247

8. fumarate reductase, EC 1.3.5.1
   Fumarate + 2-Demethylmenaquinol 8 => Succinate + 2-Demethylmenaquinone 8  (cytosol)
   Genes: NZ_CP072018_1_1247

9. Succinic dehydrogenase, EC 1.3.5.1
   Succinate + Ubiquinone-6 => Fumarate + Ubiquinol-6  (cytosol)
   Genes: NZ_CP072018_1_1247

10. fumarate reductase, EC 1.3.5.1
   Fumarate + Menaquinol6 => Succinate + Menaquinone6  (cytosol)
   Genes: NZ_CP072018_1_1247

11. succinate dehydrogenase (menaquinol 7:0 proton), EC 1.3.5.1
   Fumarate [cytosol] + mql7 [extracellular space] <=> Succinate [cytosol] + Menaquinone 7 [extracellular space]
   Genes: NZ_CP072018_1_1247

12. succinate dehydrogenase (methylmenaquinol 7: 0proton), EC 1.3.5.1
   Fumarate [cytosol] + methymenaquinol 7 [extracellular space] => Succinate [cytosol] + methylmenaquinone 7 [extracellular space]
   Genes: NZ_CP072018_1_1247

13. Methylmalonyl-CoA epimerase, EC 5.1.99.1
   L-methylmalonyl-CoA <=> D-methylmalonyl-CoA  (cytosol)

14. propanoyl-CoA:formate C-propanoyltransferase, EC 2.3.1.-, 2.3.1.54
   CoA + 2-Oxobutyrate => Formate + Propionyl-CoA  (cytosol)
   Genes: NZ_CP072018_1_215

15. methylmalonyl-CoA carboxy-lyase, EC 4.1.1.9
   H+ + L-methylmalonyl-CoA => CO2 + Propionyl-CoA  (cytosol)
   Genes: (NZ_CP072018_1_1724 and NZ_CP072018_1_1727) or NZ_CP072018_1_424

Genes: NZ_CP072018_1_215, NZ_CP072018_1_345, NZ_CP072018_1_2416, NZ_CP072018_1_2157, NZ_CP072018_1_1247, NZ_CP072018_1_1722, NZ_CP072018_1_1724, NZ_CP072018_1_1727, NZ_CP072018_1_424

Subsystem: (S)-lactate fermentation to propanoate, acetate and hydrogen